One subsystem of 1307427.5 (emmamglass/Bacterial_Pathogens_GENRE_Database), a genome-scale metabolic model of Fusobacterium vincentii ChDC F8: 21 reactions and 20 genes.
The model file names no subsystems; reactions are grouped by the subsystem or pathway that their identifiers have in BiGG, VMH, KEGG or MetaCyc, so a group may be only a fragment of its pathway.
Identifiers like fnu:FN1106 are KEGG genes, often of other species, which seem to stand in for this genome's matching genes.

- L-Serine <=> Dehydroalanine + H2O in the cytosol. L-Serine hydro-lyase (deaminating) (EC 4.3.1.17), encoded by fnu:FN1106.
- 5-Methylthioadenosine + H2O <=> 5-Methylthio-D-ribose + Adenine in the cytosol. 5'-methylthioadenosine nucleosidase (EC 3.2.2.16, 3.2.2.9), encoded by fnc:HMPREF0946_00477 or fus:HMPREF0409_00604.
- H2O + S-Adenosyl-homocysteine <=> S-Ribosylhomocysteine + Adenine in the cytosol. S-Adenosyl-L-homocysteine homocysteinylribohydrolase (EC 3.2.2.9), encoded by fnc:HMPREF0946_00477 or fus:HMPREF0409_00604.
- ATP + 5-Methylthio-D-ribose => ADP + H+ + methylthioribose-1-phosphate in the cytosol. ATP:S5-methyl-5-thio-D-ribose 1-phosphotransferase (EC 2.7.1.100), encoded by fnt:HMPREF0405_01942.
- methylthioribose-1-phosphate <=> methylthioribulose-1-phosphate in the cytosol. 5-Methylthio-5-deoxy-D-ribose-1-phosphate ketol-isomerase (EC 5.3.1.23), encoded by fnc:HMPREF0946_01417.
- L-Cystine + H2O <=> Thiocysteine + NH3 + Pyruvate in the cytosol. L-Cystine L-Cysteine-Lyase (Deaminating) (EC 4.4.1.1, 4.4.1.8), encoded by fnt:HMPREF0405_00584.
- (2R)-2-azaniumyl-4-{[(2R)-2-azaniumyl-2-carboxylatoethyl]sulfanyl}butanoate + H2O => NH3 + Pyruvate + Homocysteine in the cytosol. Beta-cystathionase (EC 4.4.1.8), encoded by fnt:HMPREF0405_00584.
- Homocysteine + 5-Methyltetrahydrofolate <=> L-Methionine + Tetrahydrofolate in the cytosol. 5-Methyltetrahydrofolate:L-homocysteine S-methyltransferase (EC 2.1.1.13), encoded by daa:AKL17_2636 or fnt:HMPREF0405_01436.
- 4-methylthio 2-oxobutyrate + L-Glutamate <=> 2-Oxoglutarate + L-Methionine in the cytosol. 2-keto-4-methylthiobutyrate transamination (EC 2.6.1.5, 2.6.1.57), encoded by fnc:HMPREF0946_00904.
- L-Cysteate + 2-Oxoglutarate <=> 3-Sulfopyruvate + L-Glutamate in the cytosol. L-Cysteate:2-oxoglutarate aminotransferase (EC 2.6.1.1), encoded by fnc:HMPREF0946_00599.
- 3-Sulfinoalanine + 2-Oxoglutarate <=> 3-Sulfinopyruvate + L-Glutamate in the cytosol. 3-Sulfino-L-Alanine:2-Oxoglutarate Aminotransferase (EC 2.6.1.1), encoded by fnc:HMPREF0946_00599.
- Mercaptopyruvate + L-Glutamate <=> 2-Oxoglutarate + L-Cysteine in the cytosol. CGT (EC 2.6.1.1, 2.6.1.3), encoded by fnc:HMPREF0946_00599.
- H2O + L-Cysteine => NH3 + Pyruvate + H+ + H2S in the cytosol. L-Cysteine Hydrogen-Sulfide-Lyase (Deaminating; Pyruvate-Forming) (EC 4.1.99.1, 4.4.1.1, 4.4.1.28), encoded by mfe:Mefer_1194 or fnt:HMPREF0405_00584.
- H2S + O-Acetyl-L-serine => Acetate + L-Cysteine in the cytosol. Cysteine Synthase (EC 2.5.1.47, 2.5.1.65), encoded by fnt:HMPREF0405_00551 or fnc:HMPREF0946_00515.
- Sulfate + L-Cystine <=> L-Cysteine + L-Selenocysteine in the cytosol. Coenzyme A:Oxidized-Glutathione Oxidoreductase, no gene assigned.
- H2O + L-Methionine => MTTL + NH3 + 2-Oxobutyrate in the cytosol. L-Methionine methanethiol-lyase (deaminating) (EC 4.4.1.11), encoded by cbi:CLJ_B0032 or fnc:HMPREF0946_01423.
- H2O + ATP + L-Methionine => Phosphate + PPi + S-Adenosyl-L-methionine + H+ in the cytosol. Methionine Adenosyltransferase (EC 2.5.1.6), encoded by fnc:HMPREF0946_00886.
- DNA cytosine + S-Adenosyl-L-methionine <=> DNA 5-methylcytosine + S-Adenosyl-homocysteine + H+ in the cytosol. DNA (cytosine-5-)-methyltransferase (EC 2.1.1.37), encoded by mcd:MCRO_0308 or hif:HIBPF_07341.
- 3-Mercaptolactate + NAD <=> NADH + H+ + Mercaptopyruvate in the cytosol. 3-Mercaptolactate:NAD+ oxidoreductase (EC 1.1.1.27), encoded by fnc:HMPREF0946_00615.
- Succinyl-CoA + L-Homoserine => O-Succinyl-L-homoserine + CoA in the cytosol. Homoserine O-Succinyltransferase (EC 2.3.1.46), encoded by meye:TL18_05865.
- Acetyl-CoA + L-Homoserine => O-Acetyl-L-homoserine + CoA in the cytosol. Acetyl-CoA:L-homoserine O-acetyltransferase (EC 2.3.1.31), encoded by meye:TL18_05865.

Subsystem: Cysteine and methionine metabolism